AGORA 1.03 Streptococcus peroris ATCC 700780: Arginine and proline metabolism
Organism: Streptococcus peroris ATCC 700780
12 reactions and 9 genes.

1. N-acetylornithine carbamoyltransferase
   N(2)-acetyl-L-ornithine + Carbamoyl phosphate => N-Acetyl-L-citrulline + phosphate  (cytosol)
   Genes: g.3605.peg.1108

2. arginine decarboxylase, EC 4.1.1.19
   L-argininium(1+) + H+ => agmatinium(2+) + CO2  (cytosol)
   Genes: g.3605.peg.660

3. Agmantine deiminase
   agmatinium(2+) + H2O => N-Carbamoylputrescine + Ammonium  (cytosol)
   Genes: g.3605.peg.34

4. L-Erythro-4-Hydroxyglutamate:2-Oxoglutarate Aminotransferase, EC 2.6.1.23
   2-Oxoglutarate + erythro-4-hydroxy-L-glutamate(1-) => 4-hydroxy-2-oxoglutarate(2-) + L-glutamate(1-)  (cytosol)
   Genes: g.3605.peg.1465 or g.3605.peg.725

5. ornithine transacetylase, EC 2.3.1.35
   N(2)-acetyl-L-ornithine + L-glutamate(1-) <=> N-acetyl-L-glutamate(2-) + Ornithine  (cytosol)
   Genes: 888746.3.peg.538

6. putative succinylornthine synthesis (hypothetical reaction)
   Ornithine + Succinate => H2O + N2-Succinyl-L-ornithine  (cytosol)

7. N-succinyl-L-ornithine transcarbamylase
   Carbamoyl phosphate + N2-Succinyl-L-ornithine => phosphate + N-succinyl-L-citrulline  (cytosol)

8. N-succinyl-L-citrulline desuccinylase (spontaneous)
   H2O + N-succinyl-L-citrulline => L-citrulline + H+ + Succinate  (cytosol)

9. gamma-glutamyl-gamma aminobutyric acid dehydrogenase, EC 1.2.1.-
   gamma-glutamyl-gamma-butyraldehyde + H2O + NADP+ <=> gamma-glutamyl-gamma aminobutyric acid + 2 H+ + NADPH  (cytosol)
   Genes: g.3605.peg.630

10. Gamma-glutamyl-gamma aminobutyric acid dehydrogenase, NAD
   gamma-glutamyl-gamma-butyraldehyde + H2O + NAD+ <=> gamma-glutamyl-gamma aminobutyric acid + 2 H+ + NADH  (cytosol)
   Genes: g.3605.peg.630

11. methylthioadenosine nucleosidase, EC 3.2.2.16, 3.2.2.9
   5-Methylthioadenosine + H2O => 5-Methylthio-D-ribose + Adenine  (cytosol)
   Genes: g.3605.peg.382 and g.3605.peg.382

12. urease, EC 3.5.1.5
   H2O + 2 H+ + Urea => CO2 + 2 Ammonium  (cytosol)
   Genes: g.3605.peg.120